Gut microbiome atlas model msp_1009: Fatty Acid Degradation
Organism: Senegalimassilia anaerobia (metagenomic species pangenome msp_1009)
9 reactions.
The model file names no subsystems; reactions are grouped by the subsystem or pathway that their identifiers have in BiGG, VMH, KEGG or MetaCyc, so a group may be only a fragment of its pathway.

- CoA + Acetoacetyl-CoA → 2 Acetyl-CoA in the cytosol. Acetyl-CoA:acetyl-CoA C-acetyltransferase (EC 2.3.1.16, 2.3.1.9), no gene assigned.
- FADH2 + (2E)-Hexadecenoyl-CoA → FAD + Palmitoyl-CoA in the cytosol. Palmitoyl-CoA:oxygen 2-oxidoreductase (EC 1.3.3.6, 1.3.99.3, 1.3.99.13, 1.3.99.-), no gene assigned.
- (S)-3-Hydroxybutyryl-CoA ⇌ H2O + Crotonyl-CoA in the cytosol. (S)-3-Hydroxybutanoyl-CoA hydro-lyase (EC 4.2.1.17), no gene assigned.
- Crotonyl-CoA + FADH2 → FAD + Butyryl-CoA in the cytosol. Butanoyl-CoA:oxygen 2-oxidoreductase (EC 1.3.3.6, 1.3.99.2, 1.3.99.3, 1.3.99.-), no gene assigned.
- FADH2 + (2E)-Octenoyl-CoA → FAD + Octanoyl-CoA in the cytosol. Octanoyl-CoA:oxygen 2-oxidoreductase (EC 1.3.3.6, 1.3.99.3, 1.3.99.13, 1.3.99.-), no gene assigned.
- FADH2 + (2E)-Dodecenoyl-CoA → FAD + Lauroyl-CoA in the cytosol. Lauroyl-CoA:(acceptor) 2,3-oxidoreductase (EC 1.3.3.6, 1.3.99.3, 1.3.99.13, 1.3.99.-), no gene assigned.
- FADH2 + (2E)-Tetradecenoyl-CoA → FAD + Myristoyl-CoA in the cytosol. Tetradecanoyl-CoA:(acceptor) 2,3-oxidoreductase (EC 1.3.3.6, 1.3.99.3, 1.3.99.13, 1.3.99.-), no gene assigned.
- FADH2 + (2E)-Hexenoyl-CoA → FAD + Hexanoyl-CoA in the cytosol. Hexanoyl-CoA:(acceptor) 2,3-oxidoreductase (EC 1.3.3.6, 1.3.99.2, 1.3.99.3, 1.3.99.13, 1.3.99.-), no gene assigned.
- FADH2 + (2E)-Decenoyl-CoA → FAD + Decanoyl-CoA in the cytosol. Decanoyl-CoA:(acceptor) 2,3-oxidoreductase (EC 1.3.3.6, 1.3.99.3, 1.3.99.13, 1.3.99.-), no gene assigned.